Model Exported from COBRA Toolbox (emilpaulitz/PCM): MetaCyc:pyrimidine salvage pathway
Organism: an organism or community that the file does not name
4 reactions and 3 genes.

- Uridine + Guanosine triphosphate + 4.70573 prot_Q9LK34 => H+, proton + Uridine 5-phosphate + Guanosine diphosphate in the chloroplast. GTP:uridine 5'-phosphotransferase (EC 2.7.1.48), encoded by At3g27190. Imported from aragem model, gpr from Uniprot
- Diphosphate, Pyrophosphate + Uridine 5-phosphate + 1.46607 prot_Q9M336 => 5-Phosphoribosyl 1-pyrophosphate + Uracil in the chloroplast. UMP:diphosphate phospho-alpha-D-ribosyltransferase (EC 2.4.2.9), encoded by At3g53900.
- 5-Phosphoribosyl 1-pyrophosphate + Uracil + 1.46607 prot_Q9M336 => Diphosphate, Pyrophosphate + Uridine 5-phosphate in the chloroplast. UMP:diphosphate phospho-alpha-D-ribosyltransferase (reversible) (EC 2.4.2.9), encoded by At3g53900.
- Uridine + Guanosine triphosphate + 4.72483 prot_Q9FKS0 => H+, proton + Uridine 5-phosphate + Guanosine diphosphate in the chloroplast. GTP:uridine 5'-phosphotransferase (EC 2.7.1.48), encoded by At5g40870. Imported from aragem model, gpr from Uniprot